A KEGG organism pathway
Organism: Brucella melitensis bv. 3 Ether (Prokaryotes > Bacteria > Alphaproteobacteria > Brucella)
Projected from a reference pathway through KEGG orthologs, so not all of it need apply to this organism.

[Reactions]
  1D-myo-Inositol 3-phosphate => myo-Inositol. 1D-myo-Inositol 3-phosphate + H2O <=> myo-Inositol + Orthophosphate (R01187, EC 3.1.3.25). Catalysed by myo-inositol-1(or 4)-monophosphatase: suhB (DK62_1838), DK62_2723, DK62_3184.
  Inositol 1-phosphate => myo-Inositol. Inositol 1-phosphate + H2O <=> myo-Inositol + Orthophosphate (R01185, EC 3.1.3.25). Catalysed by myo-inositol-1(or 4)-monophosphatase: suhB, DK62_2723, DK62_3184.
  myo-Inositol <=> 2,4,6/3,5-Pentahydroxycyclohexanone. myo-Inositol + NAD+ <=> 2,4,6/3,5-Pentahydroxycyclohexanone + NADH + H+ (R01183, EC 1.1.1.18). Catalysed by myo-inositol 2-dehydrogenase / D-chiro-inositol 1-dehydrogenase: idhA (DK62_2729).
  2,4,6/3,5-Pentahydroxycyclohexanone <=> 3D-3,5/4-Trihydroxycyclohexane-1,2-dione. 2,4,6/3,5-Pentahydroxycyclohexanone <=> 3D-3,5/4-Trihydroxycyclohexane-1,2-dione + H2O (R02782, EC 4.2.1.44). Catalysed by inosose dehydratase: DK62_2725.
  3D-3,5/4-Trihydroxycyclohexane-1,2-dione => 5-Deoxy-D-glucuronate. 3D-3,5/4-Trihydroxycyclohexane-1,2-dione + H2O <=> 5-Deoxy-D-glucuronate (R08603, EC 3.7.1.22). Catalysed by 3D-(3,5/4)-trihydroxycyclohexane-1,2-dione acylhydrolase (decyclizing): DK62_2726.
  5-Deoxy-D-glucuronate <=> 2-Deoxy-5-keto-D-gluconic acid (R08503, EC 5.3.1.30). Catalysed by 5-deoxy-glucuronate isomerase: DK62_2724.
  2-Deoxy-5-keto-D-gluconic acid => 2-Deoxy-5-keto-D-gluconic acid 6-phosphate. 2-Deoxy-5-keto-D-gluconic acid + ATP <=> 2-Deoxy-5-keto-D-gluconic acid 6-phosphate + ADP (R05661, EC 2.7.1.92). Catalysed by 5-dehydro-2-deoxygluconokinase: DK62_2727.
  3-Oxopropanoate => Acetyl-CoA. 3-Oxopropanoate + CoA + NAD+ <=> Acetyl-CoA + CO2 + NADH + H+ (R00705, EC 1.2.1.18, 1.2.1.27). Catalysed by malonate-semialdehyde dehydrogenase (acetylating) / methylmalonate-semialdehyde dehydrogenase: mmsA (DK62_1736).
  3-Oxopropanoate => Acetyl-CoA. 3-Oxopropanoate + CoA + NADP+ <=> Acetyl-CoA + CO2 + NADPH + H+ (R00706, EC 1.2.1.18). Catalysed by malonate-semialdehyde dehydrogenase (acetylating) / methylmalonate-semialdehyde dehydrogenase: mmsA.
  Glycerone phosphate => D-Glyceraldehyde 3-phosphate. D-Glyceraldehyde 3-phosphate <=> Glycerone phosphate (R01015, EC 5.3.1.1). Catalysed by triosephosphate isomerase (TIM): tpiA (DK62_286).
  myo-Inositol 4-phosphate => myo-Inositol. myo-Inositol 4-phosphate + H2O <=> myo-Inositol + Orthophosphate (R01186, EC 3.1.3.25). Catalysed by myo-inositol-1(or 4)-monophosphatase: suhB, DK62_2723, DK62_3184.
  1D-chiro-Inositol <=> 1-Keto-D-chiro-inositol. 1D-chiro-Inositol + NAD+ <=> 1-Keto-D-chiro-inositol + NADH + H+ (R09951, EC 1.1.1.369). Catalysed by myo-inositol 2-dehydrogenase / D-chiro-inositol 1-dehydrogenase: idhA.

This pathway is Inositol phosphate metabolism - Brucella melitensis bv. 3 Ether.
KEGG pathway bmee00562
Class: Metabolism > Carbohydrate metabolism
